Heme synthesis in Blautia nov ERR2230061
Subsystem of AGORA2 Blautia nov ERR2230061, a genome-scale metabolic model of Blautia nov ERR2230061, version 2.01. It holds 4 reactions and 4 genes.

reaction | equation | compartment | EC | gene rule | PMID
CPPPGO: Coproporphyrinogen Oxidase (O2 Required) | Coproporphyrinogen III + 2 H+ + O2 -> 2 CO2 + 2 H2O + Protoporphyrinogen IX | cytosol | 1.3.3.3 | ERR2230061.contigs.RAST.CDS.4045 | -
G1SAT: glutamate-1-semialdehyde aminotransferase | L-Glutamate 1-semialdehyde <-> 5-Amino-4-oxopentanoate | cytosol | 5.4.3.8 | ERR2230061.contigs.RAST.CDS.1716 | -
PPBNGS: Porphobilinogen Synthase | 2 5-Amino-4-oxopentanoate -> 2 H2O + H+ + Porphobilinogen | cytosol | 4.2.1.24 | ERR2230061.contigs.RAST.CDS.1715 | -
HMBS: Hydroxymethylbilane Synthase | H2O + 4 Porphobilinogen -> Hydroxymethylbilane + 4 Ammonium | cytosol | 2.5.1.61, 4.3.1.8 | ERR2230061.contigs.RAST.CDS.1714 | -

Genes: ERR2230061.contigs.RAST.CDS.4045, ERR2230061.contigs.RAST.CDS.1716, ERR2230061.contigs.RAST.CDS.1714, ERR2230061.contigs.RAST.CDS.1715